Miscellaneous in Streptococcus agalactiae GB00013
Subsystem of AGORA2 Streptococcus agalactiae GB00013, a genome-scale metabolic model of Streptococcus agalactiae GB00013, version 2.01. It holds 9 reactions and 12 genes.

reaction | equation | compartment | EC | gene rule | PMID
GLYALDPP: D-Glyceraldehyde 3-phosphate phosphatase | L-arginine + Glyceraldehyde 3-phosphate ⇌ H+ + L-N2-(2-Carboxyethyl)arginine + phosphate | cytosol | - | SAG0303_RS117990 or SAG0303_RS118105 or WP_001226242.1 or murA [WP_000357877.1] | -
H2CO3D: Carboxylic Acid Dissociation | CO2 + H2O ⇌ H+ + Bicarbonate | cytosol | 4.2.1.1 | SAG0303_RS115785 or (WP_000214742.1 or QOR44_RS02155 [WP_000683375.1]) | -
HMR_9520: S-Adenosyl-L-Methionine:tRNA Guanine N7-Methyltransferase; | tRNA-Containing-N7-Methylguanine + S-Adenosyl-L-homocysteine + H+ ⇌ tRNA-Guanine + S-Adenosyl-L-methionine | cytosol | 2.1.1.33 | WP_000176353.1 | -
OHNADOR: alcohol:NAD+ oxidoreductase | 2-Hydroxymethylnaphthalene + NAD+ ⇌ 2-Naphthaldehyde + H+ + NADH | cytosol | - | SAG0303_RS115035 or SAG0303_RS115030 or QOR44_RS07990 [WP_001200719.1] | -
OHOR: alcohol:NAD+ oxidoreductase | 1-Hydroxymethylnaphthalene + NAD+ ⇌ 1-Naphthaldehyde + H+ + NADH | cytosol | - | SAG0303_RS115030 or SAG0303_RS115035 or QOR44_RS07990 [WP_001200719.1] | -
POHNADOR: primary_alcohol:NAD+ oxidoreductase | Primary alcohol + NAD+ ⇌ Aldehyde + H+ + NADH | cytosol | - | QOR44_RS07990 [WP_001200719.1] or SAG0303_RS115035 or SAG0303_RS115030 | -
SOHOR: Secondary_alcohol:NAD+ oxidoreductase | Secondary alcohol + NAD+ ⇌ H+ + Ketone + NADH | cytosol | - | QOR44_RS07990 [WP_001200719.1] or SAG0303_RS115030 or SAG0303_RS115035 | -
r0610: CTP:D-Tagatose 6-Phosphate 1-Phosphotransferase | D-tagatofuranose 6-phosphate(2-) + CTP ⇌ D-tagatofuranose 1,6-bisphosphate(4-) + CDP + H+ | cytosol | - | SAG0303_RS120465 | -
r0611: ITP:D-Tagatose 6-Phosphate 1-Phosphotransferase | D-tagatofuranose 6-phosphate(2-) + ITP(3-) ⇌ D-tagatofuranose 1,6-bisphosphate(4-) + H+ + IDP(3-) | cytosol | - | SAG0303_RS120465 | -